Path2Models BMID000000142175: Amino sugar and nucleotide sugar metabolism
Organism: Echinicola vietnamensis (strain DSM 17526 / LMG 23754 / KMM 6221)
31 reactions and 41 genes.
The model assigns no subsystems; reactions are grouped by the KEGG pathway of their KEGG reaction, so a group may be only a fragment of its pathway. Arrows are two-way because the pipeline did not curate directions.

reaction | equation | compartment | EC | gene rule | PMID
GDP-L-fucose:NADP+ 4-oxidoreductase (3,5-epimerizing) | H(+) + GDP-4-dehydro-6-deoxy-alpha-D-mannose(2-) + NADPH <=> GDP-beta-L-fucose(2-) + NADP(+) | intracellular | 1.1.1.271 | Echvi_4397 | -
UDP-N-acetylmuramate:NADP+ oxidoreductase | H(+) + UDP-N-acetyl-3-O-(1-carboxylatovinyl)-alpha-D-glucosamine + NADPH <=> NADP(+) + UDP-N-acetyl-alpha-D-muramate | intracellular | 1.1.1.158 | Echvi_2977 | -
CDP-4-dehydro-3,6-dideoxy-D-glucose:NADP+ 3-oxydoreductase | H(+) + CDP-4-dehydro-6-deoxy-D-glucose(2-) + NADPH <=> CDP-4-dehydro-3,6-dideoxy-D-glucose(2-) + H2O + NADP(+) | intracellular | 1.17.1.1 | Echvi_4396 | -
CDP-4-dehydro-3,6-dideoxy-D-glucose:NAD+ 3-oxydoreductase | H(+) + NADH(2-) + CDP-4-dehydro-6-deoxy-D-glucose(2-) <=> CDP-4-dehydro-3,6-dideoxy-D-glucose(2-) + H2O + NAD(+) | intracellular | 1.17.1.1 | Echvi_4396 | -
UDP-glucose:NAD+ 6-oxidoreductase | H2O + UDP-D-glucose(2-) + 2 NAD(+) <=> 3 H(+) + 2 NADH(2-) + UDP-alpha-D-glucuronate(3-) | intracellular | 1.1.1.22 | Echvi_3786 or Echvi_4404 or Echvi_4410 | -
UDP-N-acetylmuramate:NADP+ oxidoreductase | H(+) + NADH(2-) + UDP-N-acetyl-3-O-(1-carboxylatovinyl)-alpha-D-glucosamine <=> UDP-N-acetyl-alpha-D-muramate + NAD(+) | intracellular | 1.1.1.158 | Echvi_2977 | -
R06894 | H2O + 2 NAD(+) + UDP-N-acetyl-alpha-D-galactosamine <=> 2 H(+) + H(+) + 2 NADH(2-) + UDP-N-2-acetamido-2-deoxy-alpha-D-glucuronate | intracellular | 1.1.1.- | Echvi_4400 or Echvi_4406 | -
UDP-glucuronate 4-epimerase | UDP-alpha-D-galacturonate <=> UDP-alpha-D-glucuronate(3-) | intracellular | 5.1.3.6 | Echvi_2328 or Echvi_3804 | -
GDP-mannose 4,6-hydro-lyase (GDP-4-dehydro-6-deoxy-D-mannose-forming) | H2O + GDP-4-dehydro-6-deoxy-alpha-D-mannose(2-) <=> GDP-alpha-D-mannose | intracellular | 4.2.1.47 | Echvi_4398 | -
UDP-glucose 4-epimerase | UDP-D-glucose(2-) <=> UDP-alpha-D-galactose | intracellular | 5.1.3.2 | Echvi_1472 | -
UDP-glucose:alpha-D-galactose-1-phosphate uridylyltransferase | alpha-D-galactose 1-phosphate(2-) + UDP-D-glucose(2-) <=> alpha-D-glucose 1-phosphate(2-) + UDP-alpha-D-galactose | intracellular | 2.7.7.12 | Echvi_0695 | -
UTP:alpha-D-galactose-1-phosphate uridylyltransferase | H(+) + diphosphate(3-) + UDP-alpha-D-galactose <=> H(+) + UTP (3-) + alpha-D-galactose 1-phosphate(2-) | intracellular | 2.7.7.10 | Echvi_0695 | -
ATP:D-galactose 1-phosphotransferase | H(+) + alpha-D-galactose 1-phosphate(2-) + ADP <=> ATP + D-galactopyranose | intracellular | 2.7.1.6 | Echvi_0696 | -
UDP-N-acetyl-D-glucosamine 2-epimerase | H2O + UDP-N-acetyl-alpha-D-glucosamine(2-) <=> H(+) + UDP + N-acetyl-alpha-D-mannosamine | intracellular | 3.2.1.-, 3.2.1.183, 5.1.3.14 | Echvi_1489 | -
D-Mannitol:NAD+ 2-oxidoreductase | N-acetyl-alpha-D-mannosamine <=> N-acetyl-D-glucosamine | intracellular | 5.-.-.-, 5.1.3.8 | Echvi_4339 | -
chitobiose N-acetylglucosaminohydrolase | N,N'-diacetylchitobiose + H2O <=> 2 N-acetyl-D-glucosamine | intracellular | 3.2.1.52 | Echvi_0204 or Echvi_2159 or Echvi_2282 or Echvi_2413 or Echvi_4310 | -
D-Mannitol:NAD+ 2-oxidoreductase | pyruvate + N-acetyl-alpha-D-mannosamine <=> N-acetylneuraminate | intracellular | 4.1.3.3 | Echvi_4343 | -
N-Acetyl-D-glucosamine-6-phosphate amidohydrolase | H2O + N-acetyl-D-glucosamine 6-phosphate <=> acetate + 2-ammonio-2-deoxy-D-glucopyranose 6-phosphate(1-) | intracellular | 3.5.1.25 | Echvi_4311 | -
L-glutamine:D-fructose-6-phosphate isomerase (deaminating) | L-glutamine zwitterion + beta-D-fructofuranose 6-phosphate(2-) <=> 2-ammonio-2-deoxy-D-glucopyranose 6-phosphate(1-) + L-glutamate | intracellular | 2.6.1.16 | Echvi_1524 or Echvi_3134 or Echvi_3893 or Echvi_4314 | -
D-glucosamine-6-phosphate aminohydrolase (ketol isomerizing) | H2O + 2-ammonio-2-deoxy-D-glucopyranose 6-phosphate(1-) <=> NH4(+) + beta-D-fructofuranose 6-phosphate(2-) | intracellular | 3.5.99.6 | Echvi_3893 or Echvi_4314 or Echvi_3134 or Echvi_1524 | -
alpha-D-Glucose 6-phosphate ketol-isomerase | beta-D-fructofuranose 6-phosphate(2-) <=> alpha-D-glucose 6-phosphate(2-) | intracellular | 5.3.1.9 | Echvi_4036 | -
ATP:alpha-D-glucose 6-phosphotransferase | H(+) + alpha-D-glucose 6-phosphate(2-) + ADP <=> ATP + alpha-D-glucose | intracellular | 2.7.1.1, 2.7.1.2 | Echvi_3311 or Echvi_3420 or Echvi_3894 or Echvi_3910 or Echvi_3983 or Echvi_1909 | -
Polyphosphate:D-glucose 6-phosphotransferase | an oligophosphate + alpha-D-glucose <=> an oligophosphate + alpha-D-glucose 6-phosphate(2-) | intracellular | 2.7.1.63 | Echvi_1909 or Echvi_3311 or Echvi_3420 or Echvi_3894 or Echvi_3910 or Echvi_3983 | -
ATP:D-fructose 6-phosphotransferase | H(+) + ADP + beta-D-fructofuranose 6-phosphate(2-) <=> beta-D-fructofuranose + ATP | intracellular | 2.7.1.1, 2.7.1.4 | Echvi_2804 | -
acetyl-CoA:D-glucosamine-6-phosphate N-acetyltransferase | H(+) + CoA + N-acetyl-D-glucosamine 6-phosphate <=> acetyl-CoA(4-) + 2-ammonio-2-deoxy-D-glucopyranose 6-phosphate(1-) | intracellular | 2.3.1.4 | Echvi_4311 | -
UDP-N-acetyl-D-glucosamine 2-epimerase | UDP-N-acetyl-alpha-D-glucosamine(2-) <=> UDP-N-acetyl-alpha-D-mannosamine | intracellular | 5.1.3.14 | Echvi_1489 | -
UDP-N-acetyl-D-glucosamine 4-epimerase | UDP-N-acetyl-alpha-D-glucosamine(2-) <=> UDP-N-acetyl-alpha-D-galactosamine | intracellular | 5.1.3.2, 5.1.3.7 | Echvi_4409 | -
Phosphoenolpyruvate:UDP-N-acetyl-D-glucosamine 1-carboxyvinyl-transferase | UDP-N-acetyl-alpha-D-glucosamine(2-) + phosphoenolpyruvate <=> UDP-N-acetyl-3-O-(1-carboxylatovinyl)-alpha-D-glucosamine + phosphate | intracellular | 2.5.1.7 | Echvi_0294 | -
N-acetylmuramate 6-phosphate hydro-lyase (N-acetyl-D-glucosamine 6-phosphate forming) | (R)-lactate + N-acetyl-D-glucosamine 6-phosphate <=> N-acetyl-beta-muramate 6-phosphate + H2O | intracellular | 4.2.1.126 | Echvi_0758 or Echvi_2026 | -
D-xylose xylohydrolase | H2O + 1,4-beta-D-Xylan <=> D-xylose + 1,4-beta-D-Xylan | intracellular | 3.2.1.37 | Echvi_2673 | -
alpha-L-arabinan arabinofuranohydrolase | H2O + Arabinan <=> L-arabinopyranose + Arabinan | intracellular | 3.2.1.55 | Echvi_0516 or Echvi_2673 | -

Genes: Echvi_4036, Echvi_3311, Echvi_3420, Echvi_3894, Echvi_3910, Echvi_3983, Echvi_1909, Echvi_3786, Echvi_4404, Echvi_4410, Echvi_2804, Echvi_4397, Echvi_4398, Echvi_1472, Echvi_0695, Echvi_0696, Echvi_1524, Echvi_3134, Echvi_3893, Echvi_4314, Echvi_2673, Echvi_2328, Echvi_3804, Echvi_1489, Echvi_4311, Echvi_4409, Echvi_0294, Echvi_2977, Echvi_0758, Echvi_2026, Echvi_4339, Echvi_0204, Echvi_2159, Echvi_2282, Echvi_2413, Echvi_4310, Echvi_4343, Echvi_4400, Echvi_4406, Echvi_0516, Echvi_4396